Reactions with no subsystem in Komagataella phaffii GS115 (part 102 of 128)
Subsystem of pcSecPichia (edkerk/pcSecYeastSpecies), a genome-scale metabolic model of Komagataella phaffii GS115. It holds 18061 reactions and 849 genes.

15853. r_PAS_chr3_0619_peptide_translation
   850 H2O + 425 ATP + 425 GTP + 15 L-Tyrosyl-tRNA(Tyr) + 18 L-Alanyl-tRNA(Ala) + 18 L-Arginyl-tRNA(Arg) + 4 L-Asparaginyl-tRNA(Asn) + 10 L-Cysteinyl-tRNA(Cys) + 8 L-Glutaminyl-tRNA(Gln) + 10 Glycyl-tRNA(Gly) + L-Histidyl-tRNA(His) + 16 L-Isoleucyl-tRNA(Ile) + 16 L-Leucyl-tRNA(Leu) + 12 L-Lysine-tRNA (Lys) + 4 L-Methionyl-tRNA (Met) + 6 L-Phenylalanyl-tRNA(Phe) + 14 L-Prolyl-tRNA(Pro) + 10 L-Seryl-tRNA(Ser) + 15 L-Threonyl-tRNA(Thr) + 2 L-Tryptophanyl-tRNA(Trp) + 6 L-Valyl-tRNA(Val) + 8 L-Aspartyl-tRNA(Asp) + 19 L-Glutamyl-tRNA(Glu) → 850 H+ + 850 Phosphate + 425 ADP + 425 GDP + 15 tRNA(Tyr) + 18 tRNA(Ala) + 18 tRNA(Arg) + 4 tRNA(Asn) + 10 tRNA(Cys) + 8 tRNA(Gln) + 10 tRNA(Gly) + tRNA(His) + 16 tRNA(Ile) + 16 tRNA(Leu) + 12 tRNA(Lys) + 4 tRNA(Met) + 6 tRNA(Phe) + 14 tRNA(Pro) + 10 tRNA(Ser) + 15 tRNA(Thr) + 2 tRNA(Trp) + 6 tRNA(Val) + 8 tRNA(Asp) + 19 tRNA (Glu) + PAS_chr3_0619_peptide  (cytoplasm)

15854. r_PAS_chr3_0620_peptide_translation
   1510 H2O + 755 ATP + 755 GTP + 15 L-Tyrosyl-tRNA(Tyr) + 20 L-Alanyl-tRNA(Ala) + 12 L-Arginyl-tRNA(Arg) + 23 L-Asparaginyl-tRNA(Asn) + 16 L-Glutaminyl-tRNA(Gln) + 19 Glycyl-tRNA(Gly) + 6 L-Histidyl-tRNA(His) + 32 L-Isoleucyl-tRNA(Ile) + 39 L-Leucyl-tRNA(Leu) + 31 L-Lysine-tRNA (Lys) + 6 L-Methionyl-tRNA (Met) + 18 L-Phenylalanyl-tRNA(Phe) + 17 L-Prolyl-tRNA(Pro) + 27 L-Seryl-tRNA(Ser) + 19 L-Threonyl-tRNA(Thr) + 8 L-Tryptophanyl-tRNA(Trp) + 22 L-Valyl-tRNA(Val) + 24 L-Aspartyl-tRNA(Asp) + 23 L-Glutamyl-tRNA(Glu) → 1510 H+ + 1510 Phosphate + 755 ADP + 755 GDP + 15 tRNA(Tyr) + 20 tRNA(Ala) + 12 tRNA(Arg) + 23 tRNA(Asn) + 16 tRNA(Gln) + 19 tRNA(Gly) + 6 tRNA(His) + 32 tRNA(Ile) + 39 tRNA(Leu) + 31 tRNA(Lys) + 6 tRNA(Met) + 18 tRNA(Phe) + 17 tRNA(Pro) + 27 tRNA(Ser) + 19 tRNA(Thr) + 8 tRNA(Trp) + 22 tRNA(Val) + 24 tRNA(Asp) + 23 tRNA (Glu) + PAS_chr3_0620_peptide  (cytoplasm)

15855. r_PAS_chr3_0623_peptide_translation
   1374 H2O + 687 ATP + 687 GTP + 6 L-Tyrosyl-tRNA(Tyr) + 31 L-Alanyl-tRNA(Ala) + 14 L-Arginyl-tRNA(Arg) + 11 L-Asparaginyl-tRNA(Asn) + 3 L-Cysteinyl-tRNA(Cys) + 18 L-Glutaminyl-tRNA(Gln) + 18 Glycyl-tRNA(Gly) + 8 L-Histidyl-tRNA(His) + 27 L-Isoleucyl-tRNA(Ile) + 30 L-Leucyl-tRNA(Leu) + 22 L-Lysine-tRNA (Lys) + 8 L-Methionyl-tRNA (Met) + 18 L-Phenylalanyl-tRNA(Phe) + 13 L-Prolyl-tRNA(Pro) + 34 L-Seryl-tRNA(Ser) + 19 L-Threonyl-tRNA(Thr) + 2 L-Tryptophanyl-tRNA(Trp) + 23 L-Valyl-tRNA(Val) + 17 L-Aspartyl-tRNA(Asp) + 21 L-Glutamyl-tRNA(Glu) → 1374 H+ + 1374 Phosphate + 687 ADP + 687 GDP + 6 tRNA(Tyr) + 31 tRNA(Ala) + 14 tRNA(Arg) + 11 tRNA(Asn) + 3 tRNA(Cys) + 18 tRNA(Gln) + 18 tRNA(Gly) + 8 tRNA(His) + 27 tRNA(Ile) + 30 tRNA(Leu) + 22 tRNA(Lys) + 8 tRNA(Met) + 18 tRNA(Phe) + 13 tRNA(Pro) + 34 tRNA(Ser) + 19 tRNA(Thr) + 2 tRNA(Trp) + 23 tRNA(Val) + 17 tRNA(Asp) + 21 tRNA (Glu) + PAS_chr3_0623_peptide  (cytoplasm)

15856. r_PAS_chr3_0630_peptide_translation
   1150 H2O + 575 ATP + 575 GTP + 10 L-Tyrosyl-tRNA(Tyr) + 8 L-Alanyl-tRNA(Ala) + 12 L-Arginyl-tRNA(Arg) + 18 L-Asparaginyl-tRNA(Asn) + 4 L-Cysteinyl-tRNA(Cys) + 13 L-Glutaminyl-tRNA(Gln) + 8 Glycyl-tRNA(Gly) + 12 L-Histidyl-tRNA(His) + 25 L-Isoleucyl-tRNA(Ile) + 36 L-Leucyl-tRNA(Leu) + 21 L-Lysine-tRNA (Lys) + 6 L-Methionyl-tRNA (Met) + 12 L-Phenylalanyl-tRNA(Phe) + 12 L-Prolyl-tRNA(Pro) + 20 L-Seryl-tRNA(Ser) + 16 L-Threonyl-tRNA(Thr) + 5 L-Tryptophanyl-tRNA(Trp) + 11 L-Valyl-tRNA(Val) + 17 L-Aspartyl-tRNA(Asp) + 21 L-Glutamyl-tRNA(Glu) → 1150 H+ + 1150 Phosphate + 575 ADP + 575 GDP + 10 tRNA(Tyr) + 8 tRNA(Ala) + 12 tRNA(Arg) + 18 tRNA(Asn) + 4 tRNA(Cys) + 13 tRNA(Gln) + 8 tRNA(Gly) + 12 tRNA(His) + 25 tRNA(Ile) + 36 tRNA(Leu) + 21 tRNA(Lys) + 6 tRNA(Met) + 12 tRNA(Phe) + 12 tRNA(Pro) + 20 tRNA(Ser) + 16 tRNA(Thr) + 5 tRNA(Trp) + 11 tRNA(Val) + 17 tRNA(Asp) + 21 tRNA (Glu) + PAS_chr3_0630_peptide  (cytoplasm)

15857. r_PAS_chr3_0631_peptide_translation
   1390 H2O + 695 ATP + 695 GTP + 17 L-Tyrosyl-tRNA(Tyr) + 12 L-Alanyl-tRNA(Ala) + 19 L-Arginyl-tRNA(Arg) + 18 L-Asparaginyl-tRNA(Asn) + 6 L-Cysteinyl-tRNA(Cys) + 15 L-Glutaminyl-tRNA(Gln) + 24 Glycyl-tRNA(Gly) + 9 L-Histidyl-tRNA(His) + 15 L-Isoleucyl-tRNA(Ile) + 36 L-Leucyl-tRNA(Leu) + 22 L-Lysine-tRNA (Lys) + 8 L-Methionyl-tRNA (Met) + 20 L-Phenylalanyl-tRNA(Phe) + 16 L-Prolyl-tRNA(Pro) + 30 L-Seryl-tRNA(Ser) + 24 L-Threonyl-tRNA(Thr) + 4 L-Tryptophanyl-tRNA(Trp) + 19 L-Valyl-tRNA(Val) + 16 L-Aspartyl-tRNA(Asp) + 17 L-Glutamyl-tRNA(Glu) → 1390 H+ + 1390 Phosphate + 695 ADP + 695 GDP + 17 tRNA(Tyr) + 12 tRNA(Ala) + 19 tRNA(Arg) + 18 tRNA(Asn) + 6 tRNA(Cys) + 15 tRNA(Gln) + 24 tRNA(Gly) + 9 tRNA(His) + 15 tRNA(Ile) + 36 tRNA(Leu) + 22 tRNA(Lys) + 8 tRNA(Met) + 20 tRNA(Phe) + 16 tRNA(Pro) + 30 tRNA(Ser) + 24 tRNA(Thr) + 4 tRNA(Trp) + 19 tRNA(Val) + 16 tRNA(Asp) + 17 tRNA (Glu) + PAS_chr3_0631_peptide  (cytoplasm)

15858. r_PAS_chr3_0634_peptide_translation
   1658 H2O + 829 ATP + 829 GTP + 18 L-Tyrosyl-tRNA(Tyr) + 40 L-Alanyl-tRNA(Ala) + 13 L-Arginyl-tRNA(Arg) + 15 L-Asparaginyl-tRNA(Asn) + 7 L-Cysteinyl-tRNA(Cys) + 11 L-Glutaminyl-tRNA(Gln) + 38 Glycyl-tRNA(Gly) + 13 L-Histidyl-tRNA(His) + 29 L-Isoleucyl-tRNA(Ile) + 28 L-Leucyl-tRNA(Leu) + 27 L-Lysine-tRNA (Lys) + 14 L-Methionyl-tRNA (Met) + 15 L-Phenylalanyl-tRNA(Phe) + 22 L-Prolyl-tRNA(Pro) + 30 L-Seryl-tRNA(Ser) + 14 L-Threonyl-tRNA(Thr) + L-Tryptophanyl-tRNA(Trp) + 23 L-Valyl-tRNA(Val) + 25 L-Aspartyl-tRNA(Asp) + 31 L-Glutamyl-tRNA(Glu) → 1658 H+ + 1658 Phosphate + 829 ADP + 829 GDP + 18 tRNA(Tyr) + 40 tRNA(Ala) + 13 tRNA(Arg) + 15 tRNA(Asn) + 7 tRNA(Cys) + 11 tRNA(Gln) + 38 tRNA(Gly) + 13 tRNA(His) + 29 tRNA(Ile) + 28 tRNA(Leu) + 27 tRNA(Lys) + 14 tRNA(Met) + 15 tRNA(Phe) + 22 tRNA(Pro) + 30 tRNA(Ser) + 14 tRNA(Thr) + tRNA(Trp) + 23 tRNA(Val) + 25 tRNA(Asp) + 31 tRNA (Glu) + PAS_chr3_0634_peptide  (cytoplasm)

15859. r_PAS_chr3_0646_peptide_translation
   6822 H2O + 3411 ATP + 3411 GTP + 52 L-Tyrosyl-tRNA(Tyr) + 86 L-Alanyl-tRNA(Ala) + 121 L-Arginyl-tRNA(Arg) + 85 L-Asparaginyl-tRNA(Asn) + 8 L-Cysteinyl-tRNA(Cys) + 77 L-Glutaminyl-tRNA(Gln) + 82 Glycyl-tRNA(Gly) + 47 L-Histidyl-tRNA(His) + 96 L-Isoleucyl-tRNA(Ile) + 141 L-Leucyl-tRNA(Leu) + 128 L-Lysine-tRNA (Lys) + 32 L-Methionyl-tRNA (Met) + 65 L-Phenylalanyl-tRNA(Phe) + 71 L-Prolyl-tRNA(Pro) + 159 L-Seryl-tRNA(Ser) + 85 L-Threonyl-tRNA(Thr) + 29 L-Tryptophanyl-tRNA(Trp) + 90 L-Valyl-tRNA(Val) + 124 L-Aspartyl-tRNA(Asp) + 127 L-Glutamyl-tRNA(Glu) → 6822 H+ + 6822 Phosphate + 3411 ADP + 3411 GDP + 52 tRNA(Tyr) + 86 tRNA(Ala) + 121 tRNA(Arg) + 85 tRNA(Asn) + 8 tRNA(Cys) + 77 tRNA(Gln) + 82 tRNA(Gly) + 47 tRNA(His) + 96 tRNA(Ile) + 141 tRNA(Leu) + 128 tRNA(Lys) + 32 tRNA(Met) + 65 tRNA(Phe) + 71 tRNA(Pro) + 159 tRNA(Ser) + 85 tRNA(Thr) + 29 tRNA(Trp) + 90 tRNA(Val) + 124 tRNA(Asp) + 127 tRNA (Glu) + PAS_chr3_0646_peptide  (cytoplasm)

15860. r_PAS_chr3_0647_peptide_translation
   1958 H2O + 979 ATP + 979 GTP + 6 L-Tyrosyl-tRNA(Tyr) + 46 L-Alanyl-tRNA(Ala) + 19 L-Arginyl-tRNA(Arg) + 28 L-Asparaginyl-tRNA(Asn) + 3 L-Cysteinyl-tRNA(Cys) + 23 L-Glutaminyl-tRNA(Gln) + 38 Glycyl-tRNA(Gly) + 10 L-Histidyl-tRNA(His) + 27 L-Isoleucyl-tRNA(Ile) + 46 L-Leucyl-tRNA(Leu) + 29 L-Lysine-tRNA (Lys) + 11 L-Methionyl-tRNA (Met) + 21 L-Phenylalanyl-tRNA(Phe) + 22 L-Prolyl-tRNA(Pro) + 41 L-Seryl-tRNA(Ser) + 31 L-Threonyl-tRNA(Thr) + 2 L-Tryptophanyl-tRNA(Trp) + 35 L-Valyl-tRNA(Val) + 18 L-Aspartyl-tRNA(Asp) + 33 L-Glutamyl-tRNA(Glu) → 1958 H+ + 1958 Phosphate + 979 ADP + 979 GDP + 6 tRNA(Tyr) + 46 tRNA(Ala) + 19 tRNA(Arg) + 28 tRNA(Asn) + 3 tRNA(Cys) + 23 tRNA(Gln) + 38 tRNA(Gly) + 10 tRNA(His) + 27 tRNA(Ile) + 46 tRNA(Leu) + 29 tRNA(Lys) + 11 tRNA(Met) + 21 tRNA(Phe) + 22 tRNA(Pro) + 41 tRNA(Ser) + 31 tRNA(Thr) + 2 tRNA(Trp) + 35 tRNA(Val) + 18 tRNA(Asp) + 33 tRNA (Glu) + PAS_chr3_0647_peptide  (cytoplasm)

15861. r_PAS_chr3_0648_peptide_translation
   1386 H2O + 693 ATP + 693 GTP + 7 L-Tyrosyl-tRNA(Tyr) + 40 L-Alanyl-tRNA(Ala) + 14 L-Arginyl-tRNA(Arg) + 17 L-Asparaginyl-tRNA(Asn) + 5 L-Cysteinyl-tRNA(Cys) + 10 L-Glutaminyl-tRNA(Gln) + 29 Glycyl-tRNA(Gly) + 7 L-Histidyl-tRNA(His) + 14 L-Isoleucyl-tRNA(Ile) + 31 L-Leucyl-tRNA(Leu) + 20 L-Lysine-tRNA (Lys) + 12 L-Methionyl-tRNA (Met) + 15 L-Phenylalanyl-tRNA(Phe) + 13 L-Prolyl-tRNA(Pro) + 18 L-Seryl-tRNA(Ser) + 23 L-Threonyl-tRNA(Thr) + 2 L-Tryptophanyl-tRNA(Trp) + 32 L-Valyl-tRNA(Val) + 18 L-Aspartyl-tRNA(Asp) + 19 L-Glutamyl-tRNA(Glu) → 1386 H+ + 1386 Phosphate + 693 ADP + 693 GDP + 7 tRNA(Tyr) + 40 tRNA(Ala) + 14 tRNA(Arg) + 17 tRNA(Asn) + 5 tRNA(Cys) + 10 tRNA(Gln) + 29 tRNA(Gly) + 7 tRNA(His) + 14 tRNA(Ile) + 31 tRNA(Leu) + 20 tRNA(Lys) + 12 tRNA(Met) + 15 tRNA(Phe) + 13 tRNA(Pro) + 18 tRNA(Ser) + 23 tRNA(Thr) + 2 tRNA(Trp) + 32 tRNA(Val) + 18 tRNA(Asp) + 19 tRNA (Glu) + PAS_chr3_0648_peptide  (cytoplasm)

15862. r_PAS_chr3_0649_peptide_translation
   2134 H2O + 1067 ATP + 1067 GTP + 21 L-Tyrosyl-tRNA(Tyr) + 36 L-Alanyl-tRNA(Ala) + 18 L-Arginyl-tRNA(Arg) + 20 L-Asparaginyl-tRNA(Asn) + 6 L-Cysteinyl-tRNA(Cys) + 13 L-Glutaminyl-tRNA(Gln) + 46 Glycyl-tRNA(Gly) + 10 L-Histidyl-tRNA(His) + 45 L-Isoleucyl-tRNA(Ile) + 52 L-Leucyl-tRNA(Leu) + 20 L-Lysine-tRNA (Lys) + 19 L-Methionyl-tRNA (Met) + 41 L-Phenylalanyl-tRNA(Phe) + 27 L-Prolyl-tRNA(Pro) + 47 L-Seryl-tRNA(Ser) + 24 L-Threonyl-tRNA(Thr) + 15 L-Tryptophanyl-tRNA(Trp) + 39 L-Valyl-tRNA(Val) + 21 L-Aspartyl-tRNA(Asp) + 13 L-Glutamyl-tRNA(Glu) → 2134 H+ + 2134 Phosphate + 1067 ADP + 1067 GDP + 21 tRNA(Tyr) + 36 tRNA(Ala) + 18 tRNA(Arg) + 20 tRNA(Asn) + 6 tRNA(Cys) + 13 tRNA(Gln) + 46 tRNA(Gly) + 10 tRNA(His) + 45 tRNA(Ile) + 52 tRNA(Leu) + 20 tRNA(Lys) + 19 tRNA(Met) + 41 tRNA(Phe) + 27 tRNA(Pro) + 47 tRNA(Ser) + 24 tRNA(Thr) + 15 tRNA(Trp) + 39 tRNA(Val) + 21 tRNA(Asp) + 13 tRNA (Glu) + PAS_chr3_0649_peptide  (cytoplasm)

15863. r_PAS_chr3_0651_peptide_translation
   1658 H2O + 829 ATP + 829 GTP + 14 L-Tyrosyl-tRNA(Tyr) + 25 L-Alanyl-tRNA(Ala) + 23 L-Arginyl-tRNA(Arg) + 16 L-Asparaginyl-tRNA(Asn) + 2 L-Cysteinyl-tRNA(Cys) + 17 L-Glutaminyl-tRNA(Gln) + 19 Glycyl-tRNA(Gly) + 9 L-Histidyl-tRNA(His) + 25 L-Isoleucyl-tRNA(Ile) + 53 L-Leucyl-tRNA(Leu) + 37 L-Lysine-tRNA (Lys) + 5 L-Methionyl-tRNA (Met) + 13 L-Phenylalanyl-tRNA(Phe) + 20 L-Prolyl-tRNA(Pro) + 40 L-Seryl-tRNA(Ser) + 18 L-Threonyl-tRNA(Thr) + 2 L-Tryptophanyl-tRNA(Trp) + 23 L-Valyl-tRNA(Val) + 24 L-Aspartyl-tRNA(Asp) + 29 L-Glutamyl-tRNA(Glu) → 1658 H+ + 1658 Phosphate + 829 ADP + 829 GDP + 14 tRNA(Tyr) + 25 tRNA(Ala) + 23 tRNA(Arg) + 16 tRNA(Asn) + 2 tRNA(Cys) + 17 tRNA(Gln) + 19 tRNA(Gly) + 9 tRNA(His) + 25 tRNA(Ile) + 53 tRNA(Leu) + 37 tRNA(Lys) + 5 tRNA(Met) + 13 tRNA(Phe) + 20 tRNA(Pro) + 40 tRNA(Ser) + 18 tRNA(Thr) + 2 tRNA(Trp) + 23 tRNA(Val) + 24 tRNA(Asp) + 29 tRNA (Glu) + PAS_chr3_0651_peptide  (cytoplasm)

15864. r_PAS_chr3_0659_peptide_translation
   3178 H2O + 1589 ATP + 1589 GTP + 17 L-Tyrosyl-tRNA(Tyr) + 67 L-Alanyl-tRNA(Ala) + 30 L-Arginyl-tRNA(Arg) + 47 L-Asparaginyl-tRNA(Asn) + 10 L-Cysteinyl-tRNA(Cys) + 27 L-Glutaminyl-tRNA(Gln) + 74 Glycyl-tRNA(Gly) + 13 L-Histidyl-tRNA(His) + 50 L-Isoleucyl-tRNA(Ile) + 69 L-Leucyl-tRNA(Leu) + 50 L-Lysine-tRNA (Lys) + 22 L-Methionyl-tRNA (Met) + 32 L-Phenylalanyl-tRNA(Phe) + 42 L-Prolyl-tRNA(Pro) + 49 L-Seryl-tRNA(Ser) + 55 L-Threonyl-tRNA(Thr) + 9 L-Tryptophanyl-tRNA(Trp) + 41 L-Valyl-tRNA(Val) + 38 L-Aspartyl-tRNA(Asp) + 52 L-Glutamyl-tRNA(Glu) → 3178 H+ + 3178 Phosphate + 1589 ADP + 1589 GDP + 17 tRNA(Tyr) + 67 tRNA(Ala) + 30 tRNA(Arg) + 47 tRNA(Asn) + 10 tRNA(Cys) + 27 tRNA(Gln) + 74 tRNA(Gly) + 13 tRNA(His) + 50 tRNA(Ile) + 69 tRNA(Leu) + 50 tRNA(Lys) + 22 tRNA(Met) + 32 tRNA(Phe) + 42 tRNA(Pro) + 49 tRNA(Ser) + 55 tRNA(Thr) + 9 tRNA(Trp) + 41 tRNA(Val) + 38 tRNA(Asp) + 52 tRNA (Glu) + PAS_chr3_0659_peptide  (cytoplasm)

15865. r_PAS_chr3_0667_peptide_translation
   802 H2O + 401 ATP + 401 GTP + 6 L-Tyrosyl-tRNA(Tyr) + 12 L-Alanyl-tRNA(Ala) + 13 L-Arginyl-tRNA(Arg) + 10 L-Asparaginyl-tRNA(Asn) + 2 L-Cysteinyl-tRNA(Cys) + 5 L-Glutaminyl-tRNA(Gln) + 13 Glycyl-tRNA(Gly) + 5 L-Histidyl-tRNA(His) + 16 L-Isoleucyl-tRNA(Ile) + 18 L-Leucyl-tRNA(Leu) + 16 L-Lysine-tRNA (Lys) + 2 L-Methionyl-tRNA (Met) + 6 L-Phenylalanyl-tRNA(Phe) + 7 L-Prolyl-tRNA(Pro) + 13 L-Seryl-tRNA(Ser) + 11 L-Threonyl-tRNA(Thr) + 2 L-Tryptophanyl-tRNA(Trp) + 10 L-Valyl-tRNA(Val) + 12 L-Aspartyl-tRNA(Asp) + 21 L-Glutamyl-tRNA(Glu) → 802 H+ + 802 Phosphate + 401 ADP + 401 GDP + 6 tRNA(Tyr) + 12 tRNA(Ala) + 13 tRNA(Arg) + 10 tRNA(Asn) + 2 tRNA(Cys) + 5 tRNA(Gln) + 13 tRNA(Gly) + 5 tRNA(His) + 16 tRNA(Ile) + 18 tRNA(Leu) + 16 tRNA(Lys) + 2 tRNA(Met) + 6 tRNA(Phe) + 7 tRNA(Pro) + 13 tRNA(Ser) + 11 tRNA(Thr) + 2 tRNA(Trp) + 10 tRNA(Val) + 12 tRNA(Asp) + 21 tRNA (Glu) + PAS_chr3_0667_peptide  (cytoplasm)

15866. r_PAS_chr3_0674_peptide_translation
   2134 H2O + 1067 ATP + 1067 GTP + 24 L-Tyrosyl-tRNA(Tyr) + 31 L-Alanyl-tRNA(Ala) + 27 L-Arginyl-tRNA(Arg) + 24 L-Asparaginyl-tRNA(Asn) + 9 L-Cysteinyl-tRNA(Cys) + 14 L-Glutaminyl-tRNA(Gln) + 45 Glycyl-tRNA(Gly) + 12 L-Histidyl-tRNA(His) + 28 L-Isoleucyl-tRNA(Ile) + 59 L-Leucyl-tRNA(Leu) + 32 L-Lysine-tRNA (Lys) + 9 L-Methionyl-tRNA (Met) + 26 L-Phenylalanyl-tRNA(Phe) + 16 L-Prolyl-tRNA(Pro) + 39 L-Seryl-tRNA(Ser) + 25 L-Threonyl-tRNA(Thr) + 4 L-Tryptophanyl-tRNA(Trp) + 41 L-Valyl-tRNA(Val) + 28 L-Aspartyl-tRNA(Asp) + 40 L-Glutamyl-tRNA(Glu) → 2134 H+ + 2134 Phosphate + 1067 ADP + 1067 GDP + 24 tRNA(Tyr) + 31 tRNA(Ala) + 27 tRNA(Arg) + 24 tRNA(Asn) + 9 tRNA(Cys) + 14 tRNA(Gln) + 45 tRNA(Gly) + 12 tRNA(His) + 28 tRNA(Ile) + 59 tRNA(Leu) + 32 tRNA(Lys) + 9 tRNA(Met) + 26 tRNA(Phe) + 16 tRNA(Pro) + 39 tRNA(Ser) + 25 tRNA(Thr) + 4 tRNA(Trp) + 41 tRNA(Val) + 28 tRNA(Asp) + 40 tRNA (Glu) + PAS_chr3_0674_peptide  (cytoplasm)

15867. r_PAS_chr3_0675_peptide_translation
   2310 H2O + 1155 ATP + 1155 GTP + 24 L-Tyrosyl-tRNA(Tyr) + 49 L-Alanyl-tRNA(Ala) + 30 L-Arginyl-tRNA(Arg) + 14 L-Asparaginyl-tRNA(Asn) + 9 L-Cysteinyl-tRNA(Cys) + 8 L-Glutaminyl-tRNA(Gln) + 35 Glycyl-tRNA(Gly) + 17 L-Histidyl-tRNA(His) + 39 L-Isoleucyl-tRNA(Ile) + 41 L-Leucyl-tRNA(Leu) + 43 L-Lysine-tRNA (Lys) + 12 L-Methionyl-tRNA (Met) + 24 L-Phenylalanyl-tRNA(Phe) + 33 L-Prolyl-tRNA(Pro) + 38 L-Seryl-tRNA(Ser) + 28 L-Threonyl-tRNA(Thr) + 12 L-Tryptophanyl-tRNA(Trp) + 32 L-Valyl-tRNA(Val) + 48 L-Aspartyl-tRNA(Asp) + 41 L-Glutamyl-tRNA(Glu) → 2310 H+ + 2310 Phosphate + 1155 ADP + 1155 GDP + 24 tRNA(Tyr) + 49 tRNA(Ala) + 30 tRNA(Arg) + 14 tRNA(Asn) + 9 tRNA(Cys) + 8 tRNA(Gln) + 35 tRNA(Gly) + 17 tRNA(His) + 39 tRNA(Ile) + 41 tRNA(Leu) + 43 tRNA(Lys) + 12 tRNA(Met) + 24 tRNA(Phe) + 33 tRNA(Pro) + 38 tRNA(Ser) + 28 tRNA(Thr) + 12 tRNA(Trp) + 32 tRNA(Val) + 48 tRNA(Asp) + 41 tRNA (Glu) + PAS_chr3_0675_peptide  (cytoplasm)

15868. r_PAS_chr3_0676_peptide_translation
   1650 H2O + 825 ATP + 825 GTP + 11 L-Tyrosyl-tRNA(Tyr) + 23 L-Alanyl-tRNA(Ala) + 11 L-Arginyl-tRNA(Arg) + 19 L-Asparaginyl-tRNA(Asn) + 5 L-Cysteinyl-tRNA(Cys) + 16 L-Glutaminyl-tRNA(Gln) + 28 Glycyl-tRNA(Gly) + 5 L-Histidyl-tRNA(His) + 25 L-Isoleucyl-tRNA(Ile) + 39 L-Leucyl-tRNA(Leu) + 39 L-Lysine-tRNA (Lys) + 5 L-Methionyl-tRNA (Met) + 20 L-Phenylalanyl-tRNA(Phe) + 19 L-Prolyl-tRNA(Pro) + 43 L-Seryl-tRNA(Ser) + 19 L-Threonyl-tRNA(Thr) + 4 L-Tryptophanyl-tRNA(Trp) + 25 L-Valyl-tRNA(Val) + 24 L-Aspartyl-tRNA(Asp) + 32 L-Glutamyl-tRNA(Glu) → 1650 H+ + 1650 Phosphate + 825 ADP + 825 GDP + 11 tRNA(Tyr) + 23 tRNA(Ala) + 11 tRNA(Arg) + 19 tRNA(Asn) + 5 tRNA(Cys) + 16 tRNA(Gln) + 28 tRNA(Gly) + 5 tRNA(His) + 25 tRNA(Ile) + 39 tRNA(Leu) + 39 tRNA(Lys) + 5 tRNA(Met) + 20 tRNA(Phe) + 19 tRNA(Pro) + 43 tRNA(Ser) + 19 tRNA(Thr) + 4 tRNA(Trp) + 25 tRNA(Val) + 24 tRNA(Asp) + 32 tRNA (Glu) + PAS_chr3_0676_peptide  (cytoplasm)

15869. r_PAS_chr3_0693_peptide_translation
   1006 H2O + 503 ATP + 503 GTP + 14 L-Tyrosyl-tRNA(Tyr) + 12 L-Alanyl-tRNA(Ala) + 21 L-Arginyl-tRNA(Arg) + 9 L-Asparaginyl-tRNA(Asn) + 3 L-Cysteinyl-tRNA(Cys) + 10 L-Glutaminyl-tRNA(Gln) + 16 Glycyl-tRNA(Gly) + 7 L-Histidyl-tRNA(His) + 18 L-Isoleucyl-tRNA(Ile) + 26 L-Leucyl-tRNA(Leu) + 12 L-Lysine-tRNA (Lys) + 4 L-Methionyl-tRNA (Met) + 5 L-Phenylalanyl-tRNA(Phe) + 12 L-Prolyl-tRNA(Pro) + 17 L-Seryl-tRNA(Ser) + 9 L-Threonyl-tRNA(Thr) + 5 L-Tryptophanyl-tRNA(Trp) + 16 L-Valyl-tRNA(Val) + 15 L-Aspartyl-tRNA(Asp) + 20 L-Glutamyl-tRNA(Glu) → 1006 H+ + 1006 Phosphate + 503 ADP + 503 GDP + 14 tRNA(Tyr) + 12 tRNA(Ala) + 21 tRNA(Arg) + 9 tRNA(Asn) + 3 tRNA(Cys) + 10 tRNA(Gln) + 16 tRNA(Gly) + 7 tRNA(His) + 18 tRNA(Ile) + 26 tRNA(Leu) + 12 tRNA(Lys) + 4 tRNA(Met) + 5 tRNA(Phe) + 12 tRNA(Pro) + 17 tRNA(Ser) + 9 tRNA(Thr) + 5 tRNA(Trp) + 16 tRNA(Val) + 15 tRNA(Asp) + 20 tRNA (Glu) + PAS_chr3_0693_peptide  (cytoplasm)

15870. r_PAS_chr3_0703_peptide_translation
   4054 H2O + 2027 ATP + 2027 GTP + 35 L-Tyrosyl-tRNA(Tyr) + 61 L-Alanyl-tRNA(Ala) + 42 L-Arginyl-tRNA(Arg) + 52 L-Asparaginyl-tRNA(Asn) + 14 L-Cysteinyl-tRNA(Cys) + 35 L-Glutaminyl-tRNA(Gln) + 47 Glycyl-tRNA(Gly) + 20 L-Histidyl-tRNA(His) + 69 L-Isoleucyl-tRNA(Ile) + 100 L-Leucyl-tRNA(Leu) + 86 L-Lysine-tRNA (Lys) + 25 L-Methionyl-tRNA (Met) + 44 L-Phenylalanyl-tRNA(Phe) + 49 L-Prolyl-tRNA(Pro) + 74 L-Seryl-tRNA(Ser) + 62 L-Threonyl-tRNA(Thr) + 22 L-Tryptophanyl-tRNA(Trp) + 49 L-Valyl-tRNA(Val) + 57 L-Aspartyl-tRNA(Asp) + 70 L-Glutamyl-tRNA(Glu) → 4054 H+ + 4054 Phosphate + 2027 ADP + 2027 GDP + 35 tRNA(Tyr) + 61 tRNA(Ala) + 42 tRNA(Arg) + 52 tRNA(Asn) + 14 tRNA(Cys) + 35 tRNA(Gln) + 47 tRNA(Gly) + 20 tRNA(His) + 69 tRNA(Ile) + 100 tRNA(Leu) + 86 tRNA(Lys) + 25 tRNA(Met) + 44 tRNA(Phe) + 49 tRNA(Pro) + 74 tRNA(Ser) + 62 tRNA(Thr) + 22 tRNA(Trp) + 49 tRNA(Val) + 57 tRNA(Asp) + 70 tRNA (Glu) + PAS_chr3_0703_peptide  (cytoplasm)

15871. r_PAS_chr3_0704_peptide_translation
   926 H2O + 463 ATP + 463 GTP + 3 L-Tyrosyl-tRNA(Tyr) + 24 L-Alanyl-tRNA(Ala) + 12 L-Arginyl-tRNA(Arg) + 6 L-Asparaginyl-tRNA(Asn) + 7 L-Glutaminyl-tRNA(Gln) + 8 Glycyl-tRNA(Gly) + 15 L-Isoleucyl-tRNA(Ile) + 26 L-Leucyl-tRNA(Leu) + 29 L-Lysine-tRNA (Lys) + 3 L-Methionyl-tRNA (Met) + 9 L-Phenylalanyl-tRNA(Phe) + 2 L-Prolyl-tRNA(Pro) + 16 L-Seryl-tRNA(Ser) + 6 L-Threonyl-tRNA(Thr) + 19 L-Valyl-tRNA(Val) + 14 L-Aspartyl-tRNA(Asp) + 32 L-Glutamyl-tRNA(Glu) → 926 H+ + 926 Phosphate + 463 ADP + 463 GDP + 3 tRNA(Tyr) + 24 tRNA(Ala) + 12 tRNA(Arg) + 6 tRNA(Asn) + 7 tRNA(Gln) + 8 tRNA(Gly) + 15 tRNA(Ile) + 26 tRNA(Leu) + 29 tRNA(Lys) + 3 tRNA(Met) + 9 tRNA(Phe) + 2 tRNA(Pro) + 16 tRNA(Ser) + 6 tRNA(Thr) + 19 tRNA(Val) + 14 tRNA(Asp) + 32 tRNA (Glu) + PAS_chr3_0704_peptide  (cytoplasm)

15872. r_PAS_chr3_0707_peptide_translation
   1250 H2O + 625 ATP + 625 GTP + 11 L-Tyrosyl-tRNA(Tyr) + 11 L-Alanyl-tRNA(Ala) + 11 L-Arginyl-tRNA(Arg) + 17 L-Asparaginyl-tRNA(Asn) + 3 L-Cysteinyl-tRNA(Cys) + 11 L-Glutaminyl-tRNA(Gln) + 18 Glycyl-tRNA(Gly) + 8 L-Histidyl-tRNA(His) + 16 L-Isoleucyl-tRNA(Ile) + 20 L-Leucyl-tRNA(Leu) + 20 L-Lysine-tRNA (Lys) + 3 L-Methionyl-tRNA (Met) + 14 L-Phenylalanyl-tRNA(Phe) + 16 L-Prolyl-tRNA(Pro) + 30 L-Seryl-tRNA(Ser) + 18 L-Threonyl-tRNA(Thr) + 5 L-Tryptophanyl-tRNA(Trp) + 22 L-Valyl-tRNA(Val) + 26 L-Aspartyl-tRNA(Asp) + 32 L-Glutamyl-tRNA(Glu) → 1250 H+ + 1250 Phosphate + 625 ADP + 625 GDP + 11 tRNA(Tyr) + 11 tRNA(Ala) + 11 tRNA(Arg) + 17 tRNA(Asn) + 3 tRNA(Cys) + 11 tRNA(Gln) + 18 tRNA(Gly) + 8 tRNA(His) + 16 tRNA(Ile) + 20 tRNA(Leu) + 20 tRNA(Lys) + 3 tRNA(Met) + 14 tRNA(Phe) + 16 tRNA(Pro) + 30 tRNA(Ser) + 18 tRNA(Thr) + 5 tRNA(Trp) + 22 tRNA(Val) + 26 tRNA(Asp) + 32 tRNA (Glu) + PAS_chr3_0707_peptide  (cytoplasm)

15873. r_PAS_chr3_0726_peptide_translation
   630 H2O + 315 ATP + 315 GTP + 3 L-Tyrosyl-tRNA(Tyr) + 11 L-Alanyl-tRNA(Ala) + 6 L-Arginyl-tRNA(Arg) + 8 L-Asparaginyl-tRNA(Asn) + 5 L-Cysteinyl-tRNA(Cys) + 6 L-Glutaminyl-tRNA(Gln) + 8 Glycyl-tRNA(Gly) + 3 L-Histidyl-tRNA(His) + 8 L-Isoleucyl-tRNA(Ile) + 19 L-Leucyl-tRNA(Leu) + 9 L-Lysine-tRNA (Lys) + 5 L-Methionyl-tRNA (Met) + 10 L-Phenylalanyl-tRNA(Phe) + 9 L-Prolyl-tRNA(Pro) + 12 L-Seryl-tRNA(Ser) + 10 L-Threonyl-tRNA(Thr) + 7 L-Valyl-tRNA(Val) + 8 L-Aspartyl-tRNA(Asp) + 10 L-Glutamyl-tRNA(Glu) → 630 H+ + 630 Phosphate + 315 ADP + 315 GDP + 3 tRNA(Tyr) + 11 tRNA(Ala) + 6 tRNA(Arg) + 8 tRNA(Asn) + 5 tRNA(Cys) + 6 tRNA(Gln) + 8 tRNA(Gly) + 3 tRNA(His) + 8 tRNA(Ile) + 19 tRNA(Leu) + 9 tRNA(Lys) + 5 tRNA(Met) + 10 tRNA(Phe) + 9 tRNA(Pro) + 12 tRNA(Ser) + 10 tRNA(Thr) + 7 tRNA(Val) + 8 tRNA(Asp) + 10 tRNA (Glu) + PAS_chr3_0726_peptide  (cytoplasm)

15874. r_PAS_chr3_0731_peptide_translation
   2458 H2O + 1229 ATP + 1229 GTP + 8 L-Tyrosyl-tRNA(Tyr) + 63 L-Alanyl-tRNA(Ala) + 25 L-Arginyl-tRNA(Arg) + 24 L-Asparaginyl-tRNA(Asn) + 3 L-Cysteinyl-tRNA(Cys) + 22 L-Glutaminyl-tRNA(Gln) + 40 Glycyl-tRNA(Gly) + 5 L-Histidyl-tRNA(His) + 38 L-Isoleucyl-tRNA(Ile) + 50 L-Leucyl-tRNA(Leu) + 50 L-Lysine-tRNA (Lys) + 8 L-Methionyl-tRNA (Met) + 29 L-Phenylalanyl-tRNA(Phe) + 20 L-Prolyl-tRNA(Pro) + 44 L-Seryl-tRNA(Ser) + 43 L-Threonyl-tRNA(Thr) + L-Tryptophanyl-tRNA(Trp) + 49 L-Valyl-tRNA(Val) + 45 L-Aspartyl-tRNA(Asp) + 47 L-Glutamyl-tRNA(Glu) → 2458 H+ + 2458 Phosphate + 1229 ADP + 1229 GDP + 8 tRNA(Tyr) + 63 tRNA(Ala) + 25 tRNA(Arg) + 24 tRNA(Asn) + 3 tRNA(Cys) + 22 tRNA(Gln) + 40 tRNA(Gly) + 5 tRNA(His) + 38 tRNA(Ile) + 50 tRNA(Leu) + 50 tRNA(Lys) + 8 tRNA(Met) + 29 tRNA(Phe) + 20 tRNA(Pro) + 44 tRNA(Ser) + 43 tRNA(Thr) + tRNA(Trp) + 49 tRNA(Val) + 45 tRNA(Asp) + 47 tRNA (Glu) + PAS_chr3_0731_peptide  (cytoplasm)

15875. r_PAS_chr3_0733_peptide_translation
   2250 H2O + 1125 ATP + 1125 GTP + 28 L-Tyrosyl-tRNA(Tyr) + 31 L-Alanyl-tRNA(Ala) + 28 L-Arginyl-tRNA(Arg) + 22 L-Asparaginyl-tRNA(Asn) + 13 L-Cysteinyl-tRNA(Cys) + 7 L-Glutaminyl-tRNA(Gln) + 45 Glycyl-tRNA(Gly) + 9 L-Histidyl-tRNA(His) + 38 L-Isoleucyl-tRNA(Ile) + 53 L-Leucyl-tRNA(Leu) + 40 L-Lysine-tRNA (Lys) + 14 L-Methionyl-tRNA (Met) + 27 L-Phenylalanyl-tRNA(Phe) + 27 L-Prolyl-tRNA(Pro) + 44 L-Seryl-tRNA(Ser) + 36 L-Threonyl-tRNA(Thr) + 4 L-Tryptophanyl-tRNA(Trp) + 32 L-Valyl-tRNA(Val) + 35 L-Aspartyl-tRNA(Asp) + 29 L-Glutamyl-tRNA(Glu) → 2250 H+ + 2250 Phosphate + 1125 ADP + 1125 GDP + 28 tRNA(Tyr) + 31 tRNA(Ala) + 28 tRNA(Arg) + 22 tRNA(Asn) + 13 tRNA(Cys) + 7 tRNA(Gln) + 45 tRNA(Gly) + 9 tRNA(His) + 38 tRNA(Ile) + 53 tRNA(Leu) + 40 tRNA(Lys) + 14 tRNA(Met) + 27 tRNA(Phe) + 27 tRNA(Pro) + 44 tRNA(Ser) + 36 tRNA(Thr) + 4 tRNA(Trp) + 32 tRNA(Val) + 35 tRNA(Asp) + 29 tRNA (Glu) + PAS_chr3_0733_peptide  (cytoplasm)

15876. r_PAS_chr3_0735_peptide_translation
   1710 H2O + 855 ATP + 855 GTP + 20 L-Tyrosyl-tRNA(Tyr) + 29 L-Alanyl-tRNA(Ala) + 15 L-Arginyl-tRNA(Arg) + 16 L-Asparaginyl-tRNA(Asn) + 10 L-Cysteinyl-tRNA(Cys) + 6 L-Glutaminyl-tRNA(Gln) + 18 Glycyl-tRNA(Gly) + 12 L-Histidyl-tRNA(His) + 29 L-Isoleucyl-tRNA(Ile) + 45 L-Leucyl-tRNA(Leu) + 16 L-Lysine-tRNA (Lys) + 17 L-Methionyl-tRNA (Met) + 32 L-Phenylalanyl-tRNA(Phe) + 22 L-Prolyl-tRNA(Pro) + 38 L-Seryl-tRNA(Ser) + 21 L-Threonyl-tRNA(Thr) + 14 L-Tryptophanyl-tRNA(Trp) + 32 L-Valyl-tRNA(Val) + 23 L-Aspartyl-tRNA(Asp) + 12 L-Glutamyl-tRNA(Glu) → 1710 H+ + 1710 Phosphate + 855 ADP + 855 GDP + 20 tRNA(Tyr) + 29 tRNA(Ala) + 15 tRNA(Arg) + 16 tRNA(Asn) + 10 tRNA(Cys) + 6 tRNA(Gln) + 18 tRNA(Gly) + 12 tRNA(His) + 29 tRNA(Ile) + 45 tRNA(Leu) + 16 tRNA(Lys) + 17 tRNA(Met) + 32 tRNA(Phe) + 22 tRNA(Pro) + 38 tRNA(Ser) + 21 tRNA(Thr) + 14 tRNA(Trp) + 32 tRNA(Val) + 23 tRNA(Asp) + 12 tRNA (Glu) + PAS_chr3_0735_peptide  (cytoplasm)

15877. r_PAS_chr3_0741_peptide_translation
   1858 H2O + 929 ATP + 929 GTP + 27 L-Tyrosyl-tRNA(Tyr) + 26 L-Alanyl-tRNA(Ala) + 14 L-Arginyl-tRNA(Arg) + 21 L-Asparaginyl-tRNA(Asn) + 8 L-Glutaminyl-tRNA(Gln) + 23 Glycyl-tRNA(Gly) + 6 L-Histidyl-tRNA(His) + 36 L-Isoleucyl-tRNA(Ile) + 47 L-Leucyl-tRNA(Leu) + 32 L-Lysine-tRNA (Lys) + 6 L-Methionyl-tRNA (Met) + 25 L-Phenylalanyl-tRNA(Phe) + 25 L-Prolyl-tRNA(Pro) + 47 L-Seryl-tRNA(Ser) + 25 L-Threonyl-tRNA(Thr) + 6 L-Tryptophanyl-tRNA(Trp) + 36 L-Valyl-tRNA(Val) + 23 L-Aspartyl-tRNA(Asp) + 31 L-Glutamyl-tRNA(Glu) → 1858 H+ + 1858 Phosphate + 929 ADP + 929 GDP + 27 tRNA(Tyr) + 26 tRNA(Ala) + 14 tRNA(Arg) + 21 tRNA(Asn) + 8 tRNA(Gln) + 23 tRNA(Gly) + 6 tRNA(His) + 36 tRNA(Ile) + 47 tRNA(Leu) + 32 tRNA(Lys) + 6 tRNA(Met) + 25 tRNA(Phe) + 25 tRNA(Pro) + 47 tRNA(Ser) + 25 tRNA(Thr) + 6 tRNA(Trp) + 36 tRNA(Val) + 23 tRNA(Asp) + 31 tRNA (Glu) + PAS_chr3_0741_peptide  (cytoplasm)

15878. r_PAS_chr3_0743_peptide_translation
   1182 H2O + 591 ATP + 591 GTP + 10 L-Tyrosyl-tRNA(Tyr) + 27 L-Alanyl-tRNA(Ala) + 12 L-Arginyl-tRNA(Arg) + 14 L-Asparaginyl-tRNA(Asn) + 3 L-Cysteinyl-tRNA(Cys) + 8 L-Glutaminyl-tRNA(Gln) + 21 Glycyl-tRNA(Gly) + 7 L-Histidyl-tRNA(His) + 26 L-Isoleucyl-tRNA(Ile) + 22 L-Leucyl-tRNA(Leu) + 19 L-Lysine-tRNA (Lys) + 3 L-Methionyl-tRNA (Met) + 14 L-Phenylalanyl-tRNA(Phe) + 14 L-Prolyl-tRNA(Pro) + 24 L-Seryl-tRNA(Ser) + 13 L-Threonyl-tRNA(Thr) + L-Tryptophanyl-tRNA(Trp) + 21 L-Valyl-tRNA(Val) + 17 L-Aspartyl-tRNA(Asp) + 19 L-Glutamyl-tRNA(Glu) → 1182 H+ + 1182 Phosphate + 591 ADP + 591 GDP + 10 tRNA(Tyr) + 27 tRNA(Ala) + 12 tRNA(Arg) + 14 tRNA(Asn) + 3 tRNA(Cys) + 8 tRNA(Gln) + 21 tRNA(Gly) + 7 tRNA(His) + 26 tRNA(Ile) + 22 tRNA(Leu) + 19 tRNA(Lys) + 3 tRNA(Met) + 14 tRNA(Phe) + 14 tRNA(Pro) + 24 tRNA(Ser) + 13 tRNA(Thr) + tRNA(Trp) + 21 tRNA(Val) + 17 tRNA(Asp) + 19 tRNA (Glu) + PAS_chr3_0743_peptide  (cytoplasm)

15879. r_PAS_chr3_0744_peptide_translation
   1282 H2O + 641 ATP + 641 GTP + 13 L-Tyrosyl-tRNA(Tyr) + 23 L-Alanyl-tRNA(Ala) + 15 L-Arginyl-tRNA(Arg) + 17 L-Asparaginyl-tRNA(Asn) + L-Cysteinyl-tRNA(Cys) + 11 L-Glutaminyl-tRNA(Gln) + 21 Glycyl-tRNA(Gly) + 9 L-Histidyl-tRNA(His) + 19 L-Isoleucyl-tRNA(Ile) + 44 L-Leucyl-tRNA(Leu) + 21 L-Lysine-tRNA (Lys) + 2 L-Methionyl-tRNA (Met) + 15 L-Phenylalanyl-tRNA(Phe) + 15 L-Prolyl-tRNA(Pro) + 17 L-Seryl-tRNA(Ser) + 9 L-Threonyl-tRNA(Thr) + 5 L-Tryptophanyl-tRNA(Trp) + 21 L-Valyl-tRNA(Val) + 22 L-Aspartyl-tRNA(Asp) + 20 L-Glutamyl-tRNA(Glu) → 1282 H+ + 1282 Phosphate + 641 ADP + 641 GDP + 13 tRNA(Tyr) + 23 tRNA(Ala) + 15 tRNA(Arg) + 17 tRNA(Asn) + tRNA(Cys) + 11 tRNA(Gln) + 21 tRNA(Gly) + 9 tRNA(His) + 19 tRNA(Ile) + 44 tRNA(Leu) + 21 tRNA(Lys) + 2 tRNA(Met) + 15 tRNA(Phe) + 15 tRNA(Pro) + 17 tRNA(Ser) + 9 tRNA(Thr) + 5 tRNA(Trp) + 21 tRNA(Val) + 22 tRNA(Asp) + 20 tRNA (Glu) + PAS_chr3_0744_peptide  (cytoplasm)

15880. r_PAS_chr3_0745_peptide_translation
   246 H2O + 123 ATP + 123 GTP + L-Tyrosyl-tRNA(Tyr) + 3 L-Alanyl-tRNA(Ala) + L-Arginyl-tRNA(Arg) + 2 L-Asparaginyl-tRNA(Asn) + 6 L-Cysteinyl-tRNA(Cys) + 5 L-Glutaminyl-tRNA(Gln) + 4 Glycyl-tRNA(Gly) + 2 L-Isoleucyl-tRNA(Ile) + 3 L-Leucyl-tRNA(Leu) + 8 L-Lysine-tRNA (Lys) + 3 L-Methionyl-tRNA (Met) + 2 L-Phenylalanyl-tRNA(Phe) + 5 L-Prolyl-tRNA(Pro) + 4 L-Seryl-tRNA(Ser) + L-Threonyl-tRNA(Thr) + 2 L-Valyl-tRNA(Val) + 5 L-Aspartyl-tRNA(Asp) + 4 L-Glutamyl-tRNA(Glu) → 246 H+ + 246 Phosphate + 123 ADP + 123 GDP + tRNA(Tyr) + 3 tRNA(Ala) + tRNA(Arg) + 2 tRNA(Asn) + 6 tRNA(Cys) + 5 tRNA(Gln) + 4 tRNA(Gly) + 2 tRNA(Ile) + 3 tRNA(Leu) + 8 tRNA(Lys) + 3 tRNA(Met) + 2 tRNA(Phe) + 5 tRNA(Pro) + 4 tRNA(Ser) + tRNA(Thr) + 2 tRNA(Val) + 5 tRNA(Asp) + 4 tRNA (Glu) + PAS_chr3_0745_peptide  (cytoplasm)

15881. r_PAS_chr3_0754_peptide_translation
   4294 H2O + 2147 ATP + 2147 GTP + 38 L-Tyrosyl-tRNA(Tyr) + 77 L-Alanyl-tRNA(Ala) + 42 L-Arginyl-tRNA(Arg) + 43 L-Asparaginyl-tRNA(Asn) + 11 L-Cysteinyl-tRNA(Cys) + 42 L-Glutaminyl-tRNA(Gln) + 61 Glycyl-tRNA(Gly) + 19 L-Histidyl-tRNA(His) + 70 L-Isoleucyl-tRNA(Ile) + 93 L-Leucyl-tRNA(Leu) + 103 L-Lysine-tRNA (Lys) + 15 L-Methionyl-tRNA (Met) + 44 L-Phenylalanyl-tRNA(Phe) + 54 L-Prolyl-tRNA(Pro) + 67 L-Seryl-tRNA(Ser) + 57 L-Threonyl-tRNA(Thr) + 22 L-Tryptophanyl-tRNA(Trp) + 63 L-Valyl-tRNA(Val) + 61 L-Aspartyl-tRNA(Asp) + 91 L-Glutamyl-tRNA(Glu) → 4294 H+ + 4294 Phosphate + 2147 ADP + 2147 GDP + 38 tRNA(Tyr) + 77 tRNA(Ala) + 42 tRNA(Arg) + 43 tRNA(Asn) + 11 tRNA(Cys) + 42 tRNA(Gln) + 61 tRNA(Gly) + 19 tRNA(His) + 70 tRNA(Ile) + 93 tRNA(Leu) + 103 tRNA(Lys) + 15 tRNA(Met) + 44 tRNA(Phe) + 54 tRNA(Pro) + 67 tRNA(Ser) + 57 tRNA(Thr) + 22 tRNA(Trp) + 63 tRNA(Val) + 61 tRNA(Asp) + 91 tRNA (Glu) + PAS_chr3_0754_peptide  (cytoplasm)

15882. r_PAS_chr3_0756_peptide_translation
   1230 H2O + 615 ATP + 615 GTP + 13 L-Tyrosyl-tRNA(Tyr) + 23 L-Alanyl-tRNA(Ala) + 17 L-Arginyl-tRNA(Arg) + 8 L-Asparaginyl-tRNA(Asn) + 2 L-Cysteinyl-tRNA(Cys) + 7 L-Glutaminyl-tRNA(Gln) + 25 Glycyl-tRNA(Gly) + 9 L-Histidyl-tRNA(His) + 23 L-Isoleucyl-tRNA(Ile) + 29 L-Leucyl-tRNA(Leu) + 17 L-Lysine-tRNA (Lys) + 10 L-Methionyl-tRNA (Met) + 18 L-Phenylalanyl-tRNA(Phe) + 10 L-Prolyl-tRNA(Pro) + 28 L-Seryl-tRNA(Ser) + 23 L-Threonyl-tRNA(Thr) + 3 L-Tryptophanyl-tRNA(Trp) + 21 L-Valyl-tRNA(Val) + 8 L-Aspartyl-tRNA(Asp) + 13 L-Glutamyl-tRNA(Glu) → 1230 H+ + 1230 Phosphate + 615 ADP + 615 GDP + 13 tRNA(Tyr) + 23 tRNA(Ala) + 17 tRNA(Arg) + 8 tRNA(Asn) + 2 tRNA(Cys) + 7 tRNA(Gln) + 25 tRNA(Gly) + 9 tRNA(His) + 23 tRNA(Ile) + 29 tRNA(Leu) + 17 tRNA(Lys) + 10 tRNA(Met) + 18 tRNA(Phe) + 10 tRNA(Pro) + 28 tRNA(Ser) + 23 tRNA(Thr) + 3 tRNA(Trp) + 21 tRNA(Val) + 8 tRNA(Asp) + 13 tRNA (Glu) + PAS_chr3_0756_peptide  (cytoplasm)

15883. r_PAS_chr3_0761_peptide_translation
   3138 H2O + 1569 ATP + 1569 GTP + 24 L-Tyrosyl-tRNA(Tyr) + 55 L-Alanyl-tRNA(Ala) + 40 L-Arginyl-tRNA(Arg) + 39 L-Asparaginyl-tRNA(Asn) + 9 L-Cysteinyl-tRNA(Cys) + 30 L-Glutaminyl-tRNA(Gln) + 33 Glycyl-tRNA(Gly) + 16 L-Histidyl-tRNA(His) + 54 L-Isoleucyl-tRNA(Ile) + 73 L-Leucyl-tRNA(Leu) + 58 L-Lysine-tRNA (Lys) + 7 L-Methionyl-tRNA (Met) + 28 L-Phenylalanyl-tRNA(Phe) + 34 L-Prolyl-tRNA(Pro) + 81 L-Seryl-tRNA(Ser) + 52 L-Threonyl-tRNA(Thr) + 8 L-Tryptophanyl-tRNA(Trp) + 52 L-Valyl-tRNA(Val) + 43 L-Aspartyl-tRNA(Asp) + 48 L-Glutamyl-tRNA(Glu) → 3138 H+ + 3138 Phosphate + 1569 ADP + 1569 GDP + 24 tRNA(Tyr) + 55 tRNA(Ala) + 40 tRNA(Arg) + 39 tRNA(Asn) + 9 tRNA(Cys) + 30 tRNA(Gln) + 33 tRNA(Gly) + 16 tRNA(His) + 54 tRNA(Ile) + 73 tRNA(Leu) + 58 tRNA(Lys) + 7 tRNA(Met) + 28 tRNA(Phe) + 34 tRNA(Pro) + 81 tRNA(Ser) + 52 tRNA(Thr) + 8 tRNA(Trp) + 52 tRNA(Val) + 43 tRNA(Asp) + 48 tRNA (Glu) + PAS_chr3_0761_peptide  (cytoplasm)

15884. r_PAS_chr3_0763_peptide_translation
   1122 H2O + 561 ATP + 561 GTP + 10 L-Tyrosyl-tRNA(Tyr) + 44 L-Alanyl-tRNA(Ala) + 10 L-Arginyl-tRNA(Arg) + 12 L-Asparaginyl-tRNA(Asn) + 2 L-Cysteinyl-tRNA(Cys) + 9 L-Glutaminyl-tRNA(Gln) + 29 Glycyl-tRNA(Gly) + 4 L-Histidyl-tRNA(His) + 22 L-Isoleucyl-tRNA(Ile) + 23 L-Leucyl-tRNA(Leu) + 4 L-Lysine-tRNA (Lys) + 10 L-Methionyl-tRNA (Met) + 20 L-Phenylalanyl-tRNA(Phe) + 17 L-Prolyl-tRNA(Pro) + 13 L-Seryl-tRNA(Ser) + 14 L-Threonyl-tRNA(Thr) + 8 L-Tryptophanyl-tRNA(Trp) + 14 L-Valyl-tRNA(Val) + 7 L-Aspartyl-tRNA(Asp) + 8 L-Glutamyl-tRNA(Glu) → 1122 H+ + 1122 Phosphate + 561 ADP + 561 GDP + 10 tRNA(Tyr) + 44 tRNA(Ala) + 10 tRNA(Arg) + 12 tRNA(Asn) + 2 tRNA(Cys) + 9 tRNA(Gln) + 29 tRNA(Gly) + 4 tRNA(His) + 22 tRNA(Ile) + 23 tRNA(Leu) + 4 tRNA(Lys) + 10 tRNA(Met) + 20 tRNA(Phe) + 17 tRNA(Pro) + 13 tRNA(Ser) + 14 tRNA(Thr) + 8 tRNA(Trp) + 14 tRNA(Val) + 7 tRNA(Asp) + 8 tRNA (Glu) + PAS_chr3_0763_peptide  (cytoplasm)

15885. r_PAS_chr3_0765_peptide_translation
   2526 H2O + 1263 ATP + 1263 GTP + 21 L-Tyrosyl-tRNA(Tyr) + 23 L-Alanyl-tRNA(Ala) + 27 L-Arginyl-tRNA(Arg) + 34 L-Asparaginyl-tRNA(Asn) + 13 L-Cysteinyl-tRNA(Cys) + 21 L-Glutaminyl-tRNA(Gln) + 25 Glycyl-tRNA(Gly) + 17 L-Histidyl-tRNA(His) + 56 L-Isoleucyl-tRNA(Ile) + 69 L-Leucyl-tRNA(Leu) + 46 L-Lysine-tRNA (Lys) + 8 L-Methionyl-tRNA (Met) + 32 L-Phenylalanyl-tRNA(Phe) + 37 L-Prolyl-tRNA(Pro) + 54 L-Seryl-tRNA(Ser) + 37 L-Threonyl-tRNA(Thr) + 6 L-Tryptophanyl-tRNA(Trp) + 32 L-Valyl-tRNA(Val) + 40 L-Aspartyl-tRNA(Asp) + 33 L-Glutamyl-tRNA(Glu) → 2526 H+ + 2526 Phosphate + 1263 ADP + 1263 GDP + 21 tRNA(Tyr) + 23 tRNA(Ala) + 27 tRNA(Arg) + 34 tRNA(Asn) + 13 tRNA(Cys) + 21 tRNA(Gln) + 25 tRNA(Gly) + 17 tRNA(His) + 56 tRNA(Ile) + 69 tRNA(Leu) + 46 tRNA(Lys) + 8 tRNA(Met) + 32 tRNA(Phe) + 37 tRNA(Pro) + 54 tRNA(Ser) + 37 tRNA(Thr) + 6 tRNA(Trp) + 32 tRNA(Val) + 40 tRNA(Asp) + 33 tRNA (Glu) + PAS_chr3_0765_peptide  (cytoplasm)

15886. r_PAS_chr3_0769_peptide_translation
   1310 H2O + 655 ATP + 655 GTP + 8 L-Tyrosyl-tRNA(Tyr) + 20 L-Alanyl-tRNA(Ala) + 11 L-Arginyl-tRNA(Arg) + 18 L-Asparaginyl-tRNA(Asn) + 3 L-Cysteinyl-tRNA(Cys) + 13 L-Glutaminyl-tRNA(Gln) + 19 Glycyl-tRNA(Gly) + 2 L-Histidyl-tRNA(His) + 23 L-Isoleucyl-tRNA(Ile) + 22 L-Leucyl-tRNA(Leu) + 22 L-Lysine-tRNA (Lys) + 16 L-Methionyl-tRNA (Met) + 18 L-Phenylalanyl-tRNA(Phe) + 14 L-Prolyl-tRNA(Pro) + 34 L-Seryl-tRNA(Ser) + 34 L-Threonyl-tRNA(Thr) + 5 L-Tryptophanyl-tRNA(Trp) + 25 L-Valyl-tRNA(Val) + 7 L-Aspartyl-tRNA(Asp) + 13 L-Glutamyl-tRNA(Glu) → 1310 H+ + 1310 Phosphate + 655 ADP + 655 GDP + 8 tRNA(Tyr) + 20 tRNA(Ala) + 11 tRNA(Arg) + 18 tRNA(Asn) + 3 tRNA(Cys) + 13 tRNA(Gln) + 19 tRNA(Gly) + 2 tRNA(His) + 23 tRNA(Ile) + 22 tRNA(Leu) + 22 tRNA(Lys) + 16 tRNA(Met) + 18 tRNA(Phe) + 14 tRNA(Pro) + 34 tRNA(Ser) + 34 tRNA(Thr) + 5 tRNA(Trp) + 25 tRNA(Val) + 7 tRNA(Asp) + 13 tRNA (Glu) + PAS_chr3_0769_peptide  (cytoplasm)

15887. r_PAS_chr3_0770_peptide_translation
   3150 H2O + 1575 ATP + 1575 GTP + 20 L-Tyrosyl-tRNA(Tyr) + 65 L-Alanyl-tRNA(Ala) + 23 L-Arginyl-tRNA(Arg) + 39 L-Asparaginyl-tRNA(Asn) + 5 L-Cysteinyl-tRNA(Cys) + 24 L-Glutaminyl-tRNA(Gln) + 84 Glycyl-tRNA(Gly) + 12 L-Histidyl-tRNA(His) + 55 L-Isoleucyl-tRNA(Ile) + 63 L-Leucyl-tRNA(Leu) + 54 L-Lysine-tRNA (Lys) + 21 L-Methionyl-tRNA (Met) + 29 L-Phenylalanyl-tRNA(Phe) + 39 L-Prolyl-tRNA(Pro) + 33 L-Seryl-tRNA(Ser) + 49 L-Threonyl-tRNA(Thr) + 5 L-Tryptophanyl-tRNA(Trp) + 71 L-Valyl-tRNA(Val) + 52 L-Aspartyl-tRNA(Asp) + 44 L-Glutamyl-tRNA(Glu) → 3150 H+ + 3150 Phosphate + 1575 ADP + 1575 GDP + 20 tRNA(Tyr) + 65 tRNA(Ala) + 23 tRNA(Arg) + 39 tRNA(Asn) + 5 tRNA(Cys) + 24 tRNA(Gln) + 84 tRNA(Gly) + 12 tRNA(His) + 55 tRNA(Ile) + 63 tRNA(Leu) + 54 tRNA(Lys) + 21 tRNA(Met) + 29 tRNA(Phe) + 39 tRNA(Pro) + 33 tRNA(Ser) + 49 tRNA(Thr) + 5 tRNA(Trp) + 71 tRNA(Val) + 52 tRNA(Asp) + 44 tRNA (Glu) + PAS_chr3_0770_peptide  (cytoplasm)

15888. r_PAS_chr3_0781_peptide_translation
   2818 H2O + 1409 ATP + 1409 GTP + 29 L-Tyrosyl-tRNA(Tyr) + 45 L-Alanyl-tRNA(Ala) + 46 L-Arginyl-tRNA(Arg) + 45 L-Asparaginyl-tRNA(Asn) + 9 L-Cysteinyl-tRNA(Cys) + 14 L-Glutaminyl-tRNA(Gln) + 43 Glycyl-tRNA(Gly) + 21 L-Histidyl-tRNA(His) + 45 L-Isoleucyl-tRNA(Ile) + 69 L-Leucyl-tRNA(Leu) + 34 L-Lysine-tRNA (Lys) + 14 L-Methionyl-tRNA (Met) + 31 L-Phenylalanyl-tRNA(Phe) + 31 L-Prolyl-tRNA(Pro) + 46 L-Seryl-tRNA(Ser) + 36 L-Threonyl-tRNA(Thr) + 8 L-Tryptophanyl-tRNA(Trp) + 45 L-Valyl-tRNA(Val) + 47 L-Aspartyl-tRNA(Asp) + 46 L-Glutamyl-tRNA(Glu) → 2818 H+ + 2818 Phosphate + 1409 ADP + 1409 GDP + 29 tRNA(Tyr) + 45 tRNA(Ala) + 46 tRNA(Arg) + 45 tRNA(Asn) + 9 tRNA(Cys) + 14 tRNA(Gln) + 43 tRNA(Gly) + 21 tRNA(His) + 45 tRNA(Ile) + 69 tRNA(Leu) + 34 tRNA(Lys) + 14 tRNA(Met) + 31 tRNA(Phe) + 31 tRNA(Pro) + 46 tRNA(Ser) + 36 tRNA(Thr) + 8 tRNA(Trp) + 45 tRNA(Val) + 47 tRNA(Asp) + 46 tRNA (Glu) + PAS_chr3_0781_peptide  (cytoplasm)

15889. r_PAS_chr3_0783_peptide_translation
   1034 H2O + 517 ATP + 517 GTP + 7 L-Tyrosyl-tRNA(Tyr) + 13 L-Alanyl-tRNA(Ala) + 4 L-Arginyl-tRNA(Arg) + 15 L-Asparaginyl-tRNA(Asn) + 3 L-Cysteinyl-tRNA(Cys) + 3 L-Glutaminyl-tRNA(Gln) + 18 Glycyl-tRNA(Gly) + 11 L-Histidyl-tRNA(His) + 12 L-Isoleucyl-tRNA(Ile) + 21 L-Leucyl-tRNA(Leu) + 21 L-Lysine-tRNA (Lys) + 8 L-Methionyl-tRNA (Met) + 12 L-Phenylalanyl-tRNA(Phe) + 15 L-Prolyl-tRNA(Pro) + 20 L-Seryl-tRNA(Ser) + 23 L-Threonyl-tRNA(Thr) + 3 L-Tryptophanyl-tRNA(Trp) + 16 L-Valyl-tRNA(Val) + 17 L-Aspartyl-tRNA(Asp) + 16 L-Glutamyl-tRNA(Glu) → 1034 H+ + 1034 Phosphate + 517 ADP + 517 GDP + 7 tRNA(Tyr) + 13 tRNA(Ala) + 4 tRNA(Arg) + 15 tRNA(Asn) + 3 tRNA(Cys) + 3 tRNA(Gln) + 18 tRNA(Gly) + 11 tRNA(His) + 12 tRNA(Ile) + 21 tRNA(Leu) + 21 tRNA(Lys) + 8 tRNA(Met) + 12 tRNA(Phe) + 15 tRNA(Pro) + 20 tRNA(Ser) + 23 tRNA(Thr) + 3 tRNA(Trp) + 16 tRNA(Val) + 17 tRNA(Asp) + 16 tRNA (Glu) + PAS_chr3_0783_peptide  (cytoplasm)

15890. r_PAS_chr3_0788_peptide_translation
   902 H2O + 451 ATP + 451 GTP + 2 L-Tyrosyl-tRNA(Tyr) + 24 L-Alanyl-tRNA(Ala) + 9 L-Arginyl-tRNA(Arg) + 5 L-Asparaginyl-tRNA(Asn) + 3 L-Cysteinyl-tRNA(Cys) + 5 L-Glutaminyl-tRNA(Gln) + 20 Glycyl-tRNA(Gly) + 14 L-Histidyl-tRNA(His) + 18 L-Isoleucyl-tRNA(Ile) + 20 L-Leucyl-tRNA(Leu) + 13 L-Lysine-tRNA (Lys) + 7 L-Methionyl-tRNA (Met) + 10 L-Phenylalanyl-tRNA(Phe) + 5 L-Prolyl-tRNA(Pro) + 20 L-Seryl-tRNA(Ser) + 9 L-Threonyl-tRNA(Thr) + L-Tryptophanyl-tRNA(Trp) + 12 L-Valyl-tRNA(Val) + 16 L-Aspartyl-tRNA(Asp) + 12 L-Glutamyl-tRNA(Glu) → 902 H+ + 902 Phosphate + 451 ADP + 451 GDP + 2 tRNA(Tyr) + 24 tRNA(Ala) + 9 tRNA(Arg) + 5 tRNA(Asn) + 3 tRNA(Cys) + 5 tRNA(Gln) + 20 tRNA(Gly) + 14 tRNA(His) + 18 tRNA(Ile) + 20 tRNA(Leu) + 13 tRNA(Lys) + 7 tRNA(Met) + 10 tRNA(Phe) + 5 tRNA(Pro) + 20 tRNA(Ser) + 9 tRNA(Thr) + tRNA(Trp) + 12 tRNA(Val) + 16 tRNA(Asp) + 12 tRNA (Glu) + PAS_chr3_0788_peptide  (cytoplasm)

15891. r_PAS_chr3_0799_peptide_translation
   4578 H2O + 2289 ATP + 2289 GTP + 37 L-Tyrosyl-tRNA(Tyr) + 106 L-Alanyl-tRNA(Ala) + 50 L-Arginyl-tRNA(Arg) + 50 L-Asparaginyl-tRNA(Asn) + 7 L-Cysteinyl-tRNA(Cys) + 36 L-Glutaminyl-tRNA(Gln) + 77 Glycyl-tRNA(Gly) + 20 L-Histidyl-tRNA(His) + 77 L-Isoleucyl-tRNA(Ile) + 106 L-Leucyl-tRNA(Leu) + 69 L-Lysine-tRNA (Lys) + 17 L-Methionyl-tRNA (Met) + 46 L-Phenylalanyl-tRNA(Phe) + 52 L-Prolyl-tRNA(Pro) + 78 L-Seryl-tRNA(Ser) + 58 L-Threonyl-tRNA(Thr) + 10 L-Tryptophanyl-tRNA(Trp) + 95 L-Valyl-tRNA(Val) + 57 L-Aspartyl-tRNA(Asp) + 96 L-Glutamyl-tRNA(Glu) → 4578 H+ + 4578 Phosphate + 2289 ADP + 2289 GDP + 37 tRNA(Tyr) + 106 tRNA(Ala) + 50 tRNA(Arg) + 50 tRNA(Asn) + 7 tRNA(Cys) + 36 tRNA(Gln) + 77 tRNA(Gly) + 20 tRNA(His) + 77 tRNA(Ile) + 106 tRNA(Leu) + 69 tRNA(Lys) + 17 tRNA(Met) + 46 tRNA(Phe) + 52 tRNA(Pro) + 78 tRNA(Ser) + 58 tRNA(Thr) + 10 tRNA(Trp) + 95 tRNA(Val) + 57 tRNA(Asp) + 96 tRNA (Glu) + PAS_chr3_0799_peptide  (cytoplasm)